# Pentose and glucuronate interconversions - Rhodoferax sp. AJA081-3
KEGG pathway rhoa00040
Organism: Rhodoferax sp. AJA081-3 (Prokaryotes > Bacteria > Betaproteobacteria > Rhodoferax)
Projected from a reference pathway through KEGG orthologs, so not all of it need apply to this organism.
Class: Metabolism > Carbohydrate metabolism

[Reactions]
- UDP-glucose <=> UDP-glucuronate. UDP-glucose + H2O + 2 NAD+ <=> UDP-glucuronate + 2 NADH + 2 H+ (R00286, EC 1.1.1.22). Catalysed by UDPglucose 6-dehydrogenase: HZ993_16275.
- D-Glucose 1-phosphate => UDP-glucose. UTP + D-Glucose 1-phosphate <=> Diphosphate + UDP-glucose (R00289, EC 2.7.7.9). Catalysed by UTP---glucose-1-phosphate uridylyltransferase: HZ993_16310.
- D-Glucuronate <=> D-Fructuronate (R01482, EC 5.3.1.12). Catalysed by glucuronate isomerase: uxaC (HZ993_13315).
- D-Galacturonate <=> D-Tagaturonate (R01983, EC 5.3.1.12). Catalysed by glucuronate isomerase: uxaC.
- D-Tagaturonate => D-Altronate. D-Altronate + NAD+ <=> D-Tagaturonate + NADH + H+ (R02555, EC 1.1.1.58). Catalysed by tagaturonate reductase: HZ993_13305.
- 4-(4-Deoxy-alpha-D-gluc-4-enuronosyl)-D-galacturonate => 5-Dehydro-4-deoxy-D-glucuronate. 4-(4-Deoxy-alpha-D-gluc-4-enuronosyl)-D-galacturonate <=> 2 5-Dehydro-4-deoxy-D-glucuronate (R04382, EC 4.2.2.6). Catalysed by oligogalacturonide lyase: HZ993_13325.
- 5-Dehydro-4-deoxy-D-glucuronate <=> (4S)-4,6-Dihydroxy-2,5-dioxohexanoate (R04383, EC 5.3.1.17). Catalysed by 4-deoxy-L-threo-5-hexosulose-uronate ketol-isomerase: kduI (HZ993_13355).
- Digalacturonate => 4-Deoxy-L-threo-hex-4-enopyranuronate. Digalacturonate <=> 4-Deoxy-L-threo-hex-4-enopyranuronate + D-Galacturonate (R13198, EC 4.2.2.6). Catalysed by oligogalacturonide lyase: HZ993_13325.
- 4-Deoxy-L-threo-hex-4-enopyranuronate <=> 5-Dehydro-4-deoxy-D-glucuronate (R13196, EC 4.2.99.25). Catalysed by unsaturated pyranuronate lyase: HZ993_13360.
- 2-Dehydro-3-deoxy-D-gluconate <=> (4S)-4,6-Dihydroxy-2,5-dioxohexanoate. 2-Dehydro-3-deoxy-D-gluconate + NAD+ <=> (4S)-4,6-Dihydroxy-2,5-dioxohexanoate + NADH + H+ (R01542, EC 1.1.1.127). Catalysed by 2-dehydro-3-deoxy-D-gluconate 5-dehydrogenase: kduD (HZ993_13350).
- D-Ribulose 5-phosphate <=> D-Xylulose 5-phosphate (R01529, EC 5.1.3.1). Catalysed by ribulose-phosphate 3-epimerase: rpe (HZ993_11445).
